One subsystem of AGORA2 Lactobacillus vaginalis ATCC 49540, a genome-scale metabolic model of Lactobacillus vaginalis ATCC 49540, version 2.01: 15 reactions and 12 genes.
Reactions are grouped by the subsystem they have in other AGORA2 strains.

reaction | equation | compartment | EC | gene rule | PMID
Meso-diaminopimelate D-dehydrogenase | meso-2,6-Diaminoheptanedioate + H2O + NADP+ <=> H+ + L-2-Amino-6-oxopimelate + NADPH + Ammonium | cytoplasm | 1.4.1.16 | 525366.3.732.peg | -
dihydrofolate synthase | ATP + Dihydropteroate + L-glutamate => ADP + 7,8-Dihydrofolate + H+ + phosphate | cytoplasm | 6.3.2.12 | 525366.3.1476_11_19.peg | -
dihydrofolate reductase | 7,8-Dihydrofolate + NADP+ <=> Folate + NADPH | cytoplasm | 1.5.1.3 | g.2018.peg.1536 | -
Dihydrofolate Reductase | 7,8-Dihydrofolate + H+ + NADPH <=> NADP+ + 5,6,7,8-Tetrahydrofolate | cytoplasm | 1.5.1.3 | 525366.3.975_12.peg | -
Folylpolyglutamate Synthetase | ATP + 4 L-glutamate + 5,6,7,8-Tetrahydrofolate => pentaglutamyl folate (THF) + ADP + 3 H2O + H+ + phosphate | cytoplasm | 6.3.2.17 | 525366.3.peg.1476 | -
TetrahydrofolateL-glutamate gamma-ligase (ADP-forming) | ATP + L-glutamate + 5,6,7,8-Tetrahydrofolate => ADP + H+ + phosphate + Tetrahydrofolyl-[Glu](2) | cytoplasm | 6.3.2.17 | 525366.3.1476_11_19.peg | -
Formate-Tetrahydrofolate Ligase | ATP + Formate + 5,6,7,8-Tetrahydrofolate => 10-Formyltetrahydrofolate + ADP + phosphate | cytoplasm | 6.3.2.17 | g.2018.peg.345 | -
Folylpolyglutamate Synthetase (10Fthf) | 10-Formyltetrahydrofolate + ATP + 4 L-glutamate => 10-formyltetrahydrofolate-[Glu](5) + ADP + 3 H2O + H+ + phosphate | cytoplasm | 6.3.2.17 | g.2018.peg.376 and g.2018.peg.376 | -
Methenyltetrahydrofolate Cyclohydrolase | H2O + 5,10-Methenyltetrahydrofolate <=> 10-Formyltetrahydrofolate + H+ | cytoplasm | 3.5.4.9 | g.2018.peg.345 or (g.2018.peg.195 and g.2018.peg.195) | -
Glutamate formiminotransferase (EC 2.1.2.5) @ Glutamate formyltransferase | 5-Formiminotetrahydrofolate + L-glutamate <=> N-Formimidoyl-L-glutamate + H+ + 5,6,7,8-Tetrahydrofolate | cytoplasm | 2.1.2.5 | g.2018.peg.539 | -
Glycine Cleavage System | Glycine + NAD+ + 5,6,7,8-Tetrahydrofolate => CO2 + 5,10-Methylenetetrahydrofolate + NADH + Ammonium | cytoplasm | 2.1.2.10 | g.2018.peg.1093 | -
methylenetetrahydrofolate reductase NADPH2 | 5-Methyltetrahydrofolate + NADP+ <=> 2 H+ + 5,10-Methylenetetrahydrofolate + NADPH | cytoplasm | 1.5.1.20 | g.2018.peg.1386 | -
Methylenetetrahydrofolate Dehydrogenase (NADP) | 5,10-Methylenetetrahydrofolate + NADP+ <=> 5,10-Methenyltetrahydrofolate + NADPH | cytoplasm | 1.5.1.5 | g.2018.peg.195 and g.2018.peg.195 | -
aminomethyltransferase | 5-formyltetrahydrofolate(2-) + H+ <=> H2O + 5,10-Methenyltetrahydrofolate | cytoplasm | - | g.2018.peg.1093 | -
5-Formethyltetrahydrofolate Cyclo-Ligase | 5-formyltetrahydrofolate(2-) + ATP => ADP + 5,10-Methenyltetrahydrofolate + phosphate | cytoplasm | 6.3.3.2 | g.2018.peg.306 | -

Subsystem: Folate metabolism